A KEGG organism pathway
Organism: Citrobacter telavivensis (Prokaryotes > Bacteria > Enterobacteria > Citrobacter) (part 4 of 10)
Projected from a reference pathway through KEGG orthologs, so not all of it need apply to this organism.

Reaction sequence 31
2) Anthranilate <=> N-(5-Phospho-D-ribosyl)anthranilate. N-(5-Phospho-D-ribosyl)anthranilate + Diphosphate <=> Anthranilate + 5-Phospho-alpha-D-ribose 1-diphosphate (R01073, EC 2.4.2.18). Catalysed by anthranilate synthase/phosphoribosyltransferase: trpD.
3) N-(5-Phospho-D-ribosyl)anthranilate <=> 1-(2-Carboxyphenylamino)-1-deoxy-D-ribulose 5-phosphate (R03509, EC 5.3.1.24). Catalysed by indole-3-glycerol phosphate synthase / phosphoribosylanthranilate isomerase: trpCF (GBC03_16400).
4) 1-(2-Carboxyphenylamino)-1-deoxy-D-ribulose 5-phosphate <=> Indoleglycerol phosphate. 1-(2-Carboxyphenylamino)-1-deoxy-D-ribulose 5-phosphate <=> Indoleglycerol phosphate + CO2 + H2O (R03508, EC 4.1.1.48). Catalysed by indole-3-glycerol phosphate synthase / phosphoribosylanthranilate isomerase: trpCF.
5) Indoleglycerol phosphate <=> L-Tryptophan. L-Serine + Indoleglycerol phosphate <=> L-Tryptophan + D-Glyceraldehyde 3-phosphate + H2O (R02722, EC 4.2.1.20). Catalysed by tryptophan synthase alpha chain: trpA (GBC03_16390), trpA (GBC03_20425); tryptophan synthase beta chain: trpB (GBC03_16395), trpB (GBC03_20430).

Reaction sequence 32
1) L-Glutamine <=> Carbamoyl phosphate. 2 ATP + L-Glutamine + HCO3- + H2O <=> 2 ADP + Orthophosphate + L-Glutamate + Carbamoyl phosphate (R00575, EC 6.3.5.5). Catalysed by carbamoyl-phosphate synthase large subunit: carB (GBC03_25675); carbamoyl-phosphate synthase small subunit: carA (GBC03_25680).
2) Carbamoyl phosphate <=> N-Carbamoyl-L-aspartate. Carbamoyl phosphate + L-Aspartate <=> Orthophosphate + N-Carbamoyl-L-aspartate (R01397, EC 2.1.3.2). Catalysed by aspartate carbamoyltransferase catalytic subunit: pyrB (GBC03_07755); aspartate carbamoyltransferase regulatory subunit: pyrI (GBC03_07750).
3) N-Carbamoyl-L-aspartate <=> (S)-Dihydroorotate. (S)-Dihydroorotate + H2O <=> N-Carbamoyl-L-aspartate (R01993, EC 3.5.2.3). Catalysed by dihydroorotase: GBC03_07665, pyrC (GBC03_19905).
4) (S)-Dihydroorotate <=> Orotate. (S)-Dihydroorotate + Quinone <=> Orotate + Hydroquinone (R01868, EC 1.3.5.2). Catalysed by dihydroorotate dehydrogenase: pyrD (GBC03_20815).
5) Orotate + 5-Phospho-alpha-D-ribose 1-diphosphate <=> Orotidine 5'-phosphate. Orotidine 5'-phosphate + Diphosphate <=> Orotate + 5-Phospho-alpha-D-ribose 1-diphosphate (R01870, EC 2.4.2.10). Catalysed by orotate phosphoribosyltransferase: pyrE (GBC03_03845).
6) Orotidine 5'-phosphate <=> UMP. Orotidine 5'-phosphate <=> UMP + CO2 (R00965, EC 4.1.1.23). Catalysed by orotidine-5'-phosphate decarboxylase: pyrF (GBC03_16490).

Reaction sequence 33
1) Acetyl-CoA + Oxaloacetate <=> Citrate. Reaction R00351 (GBC03_22395, prpC), as in step 1 of reaction sequence 4.
2) Citrate <=> cis-Aconitate. Reaction R01325 (acnA, acnB), as in step 2 of reaction sequence 4.
3) cis-Aconitate <=> Isocitrate. Reaction R01900 (acnA, acnB), as in step 2 of reaction sequence 4.
4) Isocitrate <=> Glyoxylate. Isocitrate <=> Succinate + Glyoxylate (R00479, EC 4.1.3.1). Catalysed by isocitrate/methylisocitrate lyase: aceA.
5) Acetyl-CoA + Glyoxylate <=> (S)-Malate. (S)-Malate + CoA <=> Acetyl-CoA + H2O + Glyoxylate (R00472, EC 2.3.3.9). Catalysed by malate synthase: aceB (GBC03_06295).
6) (S)-Malate <=> Oxaloacetate. Reaction R00342 (mdh), as in step 10 of reaction sequence 4.

Reaction sequence 34
1) UDP-glucose <=> UDP-glucuronate. UDP-glucose + H2O + 2 NAD+ <=> UDP-glucuronate + 2 NADH + 2 H+ (R00286, EC 1.1.1.22). Catalysed by UDPglucose 6-dehydrogenase: GBC03_14085.
2) UDP-glucuronate <=> UDP-L-Ara4O. UDP-glucuronate + NAD+ <=> UDP-L-Ara4O + CO2 + NADH + H+ (R07658, EC 1.1.1.305). Catalysed by UDP-4-amino-4-deoxy-L-arabinose formyltransferase / UDP-glucuronic acid dehydrogenase (UDP-4-keto-hexauronic acid decarboxylating): arnA (GBC03_13055).
3) UDP-L-Ara4O <=> UDP-L-Ara4N. UDP-L-Ara4O + L-Glutamate <=> UDP-L-Ara4N + 2-Oxoglutarate (R07659, EC 2.6.1.87). Catalysed by UDP-4-amino-4-deoxy-L-arabinose-oxoglutarate aminotransferase: arnB (GBC03_13065).
4) UDP-L-Ara4N <=> UDP-L-Ara4FN. 10-Formyltetrahydrofolate + UDP-L-Ara4N <=> Tetrahydrofolate + UDP-L-Ara4FN (R07660, EC 2.1.2.13). Catalysed by UDP-4-amino-4-deoxy-L-arabinose formyltransferase / UDP-glucuronic acid dehydrogenase (UDP-4-keto-hexauronic acid decarboxylating): arnA.
5) UDP-L-Ara4FN <=> Undecaprenyl phosphate alpha-L-Ara4FN. UDP-L-Ara4FN + di-trans,poly-cis-Undecaprenyl phosphate <=> Undecaprenyl phosphate alpha-L-Ara4FN + UDP (R07661, EC 2.4.2.53). Catalysed by undecaprenyl-phosphate 4-deoxy-4-formamido-L-arabinose transferase: arnC (GBC03_13060).
6) Undecaprenyl phosphate alpha-L-Ara4FN <=> Undecaprenyl phosphate alpha-L-Ara4N. Undecaprenyl phosphate alpha-L-Ara4FN + H2O <=> Undecaprenyl phosphate alpha-L-Ara4N + Formate (R07662, EC 3.5.1.-). Catalysed by undecaprenyl phosphate-alpha-L-ara4FN deformylase: GBC03_13050.

Reaction sequence 35
1) UDP <=> dUDP. Reaction R02018 (nrdE, nrdA, nrdF, nrdB), as in step 7 of reaction sequence 21.
2) dUDP <=> dUTP. Reaction R02331 (GBC03_11445), as in step 8 of reaction sequence 21.
3) dUTP <=> dUMP. dUTP + H2O <=> dUMP + Diphosphate (R02100, EC 3.6.1.23). Catalysed by dUTP diphosphatase: GBC03_03835.
4) dUMP <=> dTMP. dUMP + 5,10-Methylenetetrahydrofolate <=> Dihydrofolate + dTMP (R02101, EC 2.1.1.45). Catalysed by thymidylate synthase: thyA (GBC03_09470).
5) dTMP <=> dTDP. ATP + dTMP <=> ADP + dTDP (R02094, EC 2.7.4.9). Catalysed by dTMP kinase: GBC03_19720.
6) dTDP <=> dTTP. ATP + dTDP <=> ADP + dTTP (R02093, EC 2.7.4.6). Catalysed by nucleoside-diphosphate kinase: GBC03_11445.

Reaction sequence 36 (genes listed for only part of it)
1) AMP <=> IMP. Reaction R00181. No gene is listed for this step.
2) IMP <=> Inosine. IMP + H2O <=> Inosine + Orthophosphate (R01126, EC 3.1.3.5). Catalysed by 5'-nucleotidase: nagD (GBC03_22595); 5'/3'-nucleotidase: surE (GBC03_09810); 5'-nucleotidase / UDP-sugar diphosphatase: ushA (GBC03_23485).
3) From the substrate of step 1: AMP <=> Adenosine. AMP + H2O <=> Adenosine + Orthophosphate (R00183, EC 3.1.3.5). Catalysed by 5'-nucleotidase: nagD; 5'/3'-nucleotidase: surE; 5'-nucleotidase / UDP-sugar diphosphatase: ushA.
4) Adenosine <=> Inosine. Adenosine + H2O <=> Inosine + Ammonia (R01560, EC 3.5.4.4). Catalysed by adenosine deaminase: GBC03_18020; purine-nucleoside/S-methyl-5'-thioadenosine phosphorylase / adenosine deaminase: pgeF (GBC03_10775).
5) Inosine <=> Hypoxanthine. Inosine + Orthophosphate <=> Hypoxanthine + alpha-D-Ribose 1-phosphate (R01863, EC 2.4.2.1). Catalysed by purine-nucleoside phosphorylase: xapA (GBC03_11940); purine-nucleoside phosphorylase: deoD (GBC03_08650); purine-nucleoside/S-methyl-5'-thioadenosine phosphorylase / adenosine deaminase: pgeF; purine/pyrimidine-nucleoside phosphorylase: ppnP (GBC03_24045).
6) Hypoxanthine <=> Xanthine. Hypoxanthine + NAD+ + H2O <=> Xanthine + NADH + H+ (R01768, EC 1.17.1.4). Catalysed by xanthine dehydrogenase molybdenum-binding subunit: xdhA (GBC03_08925); xanthine dehydrogenase FAD-binding subunit: xdhB (GBC03_08920); xanthine dehydrogenase iron-sulfur-binding subunit: xdhC (GBC03_08915).
7) Xanthine <=> Urate. Xanthine + NAD+ + H2O <=> Urate + NADH + H+ (R02103, EC 1.17.1.4). Catalysed by xanthine dehydrogenase molybdenum-binding subunit: xdhA; xanthine dehydrogenase FAD-binding subunit: xdhB; xanthine dehydrogenase iron-sulfur-binding subunit: xdhC.

Reaction sequence 37
1) L-Glutamate <=> N-Acetyl-L-glutamate. Acetyl-CoA + L-Glutamate <=> CoA + N-Acetyl-L-glutamate (R00259, EC 2.3.1.1). Catalysed by amino-acid N-acetyltransferase: GBC03_09515.
2) N-Acetyl-L-glutamate <=> N-Acetyl-L-glutamate 5-phosphate. ATP + N-Acetyl-L-glutamate <=> ADP + N-Acetyl-L-glutamate 5-phosphate (R02649, EC 2.7.2.8). Catalysed by acetylglutamate kinase: argB (GBC03_05965).
3) N-Acetyl-L-glutamate 5-phosphate <=> N-Acetyl-L-glutamate 5-semialdehyde. N-Acetyl-L-glutamate 5-semialdehyde + Orthophosphate + NADP+ <=> N-Acetyl-L-glutamate 5-phosphate + NADPH + H+ (R03443, EC 1.2.1.38). Catalysed by N-acetyl-gamma-glutamyl-phosphate reductase: argC (GBC03_05960).
4) N-Acetyl-L-glutamate 5-semialdehyde <=> N-Acetylornithine. N-Acetylornithine + 2-Oxoglutarate <=> N-Acetyl-L-glutamate 5-semialdehyde + L-Glutamate (R02283, EC 2.6.1.11). Catalysed by acetylornithine/N-succinyldiaminopimelate aminotransferase: astC.
5) N-Acetylornithine <=> L-Ornithine. N-Acetylornithine + H2O <=> Acetate + L-Ornithine (R00669, EC 3.5.1.16). Catalysed by acetylornithine deacetylase: argE (GBC03_05955).

Reaction sequence 38
1) IMP <=> Xanthosine 5'-phosphate. IMP + NAD+ + H2O <=> Xanthosine 5'-phosphate + NADH + H+ (R01130, EC 1.1.1.205). Catalysed by IMP dehydrogenase: guaB (GBC03_11495).
2) Xanthosine 5'-phosphate <=> GMP. ATP + Xanthosine 5'-phosphate + Ammonia <=> AMP + Diphosphate + GMP (R01230, EC 6.3.5.2). Catalysed by GMP synthase (glutamine-hydrolysing): guaA (GBC03_11500), GBC03_11865. Alternatively: ATP + Xanthosine 5'-phosphate + L-Glutamine + H2O <=> AMP + Diphosphate + GMP + L-Glutamate (R01231, EC 6.3.5.2). Catalysed by GMP synthase (glutamine-hydrolysing): guaA, GBC03_11865.
3) GMP <=> GDP. ATP + GMP <=> ADP + GDP (R00332, EC 2.7.4.8). Catalysed by guanylate kinase: GBC03_03870.
4) GDP <=> GTP. ATP + GDP <=> ADP + GTP (R00330, EC 2.7.4.6). Catalysed by nucleoside-diphosphate kinase: GBC03_11445.

Reaction sequence 39
1) UMP <=> UDP. ATP + UMP <=> ADP + UDP (R00158, EC 2.7.4.22). Catalysed by uridylate kinase: pyrH (GBC03_24970).
2) UDP <=> UTP. ATP + UDP <=> ADP + UTP (R00156, EC 2.7.4.6). Catalysed by nucleoside-diphosphate kinase: GBC03_11445.
3) UTP <=> CTP. ATP + UTP + Ammonia <=> ADP + Orthophosphate + CTP (R00571, EC 6.3.4.2). Catalysed by CTP synthase: pyrG (GBC03_09725). Alternatively: ATP + UTP + L-Glutamine + H2O <=> ADP + Orthophosphate + CTP + L-Glutamate (R00573, EC 6.3.4.2). Catalysed by CTP synthase: pyrG.
4) CTP <=> CDP. ATP + CDP <=> ADP + CTP (R00570, EC 2.7.4.6). Catalysed by nucleoside-diphosphate kinase: GBC03_11445.

Reaction sequence 40
1) D-Glucuronate <=> D-Fructuronate (R01482, EC 5.3.1.12). Catalysed by glucuronate isomerase: uxaC (GBC03_17780), uxaC (GBC03_27630).
2) D-Fructuronate <=> D-Mannonate. D-Mannonate + NAD+ <=> D-Fructuronate + NADH + H+ (R02454, EC 1.1.1.57). Catalysed by fructuronate reductase: GBC03_17770.
3) D-Mannonate <=> 2-Dehydro-3-deoxy-D-gluconate. D-Mannonate <=> 2-Dehydro-3-deoxy-D-gluconate + H2O (R05606, EC 4.2.1.8). Catalysed by mannonate dehydratase: GBC03_08325, uxuA (GBC03_13500); mannonate dehydratase: GBC03_17600, rspA (GBC03_17785).
4) 2-Dehydro-3-deoxy-D-gluconate <=> 2-Dehydro-3-deoxy-6-phospho-D-gluconate. ATP + 2-Dehydro-3-deoxy-D-gluconate <=> ADP + 2-Dehydro-3-deoxy-6-phospho-D-gluconate (R01541, EC 2.7.1.45). Catalysed by 2-dehydro-3-deoxygluconokinase: GBC03_03265, GBC03_03440.
5) 2-Dehydro-3-deoxy-6-phospho-D-gluconate <=> Pyruvate + D-Glyceraldehyde 3-phosphate. 2-Dehydro-3-deoxy-6-phospho-D-gluconate <=> D-Glyceraldehyde 3-phosphate + Pyruvate (R05605, EC 4.1.2.14). Catalysed by 2-dehydro-3-deoxyphosphogluconate aldolase / (4S)-4-hydroxy-2-oxoglutarate aldolase: eda (GBC03_15505), eda (GBC03_20245); 2-dehydro-3-deoxy-phosphogluconate aldolase: GBC03_04045.

Reaction sequence 41
1) Sedoheptulose 7-phosphate <=> D-glycero-beta-D-manno-Heptose 7-phosphate (R05645, EC 5.3.1.28). Catalysed by D-sedoheptulose 7-phosphate isomerase: lpcA (GBC03_24655).
2) D-glycero-beta-D-manno-Heptose 7-phosphate <=> D-glycero-beta-D-manno-Heptose 1,7-bisphosphate. ATP + D-glycero-beta-D-manno-Heptose 7-phosphate <=> ADP + D-glycero-beta-D-manno-Heptose 1,7-bisphosphate (R05646, EC 2.7.1.167). Catalysed by D-beta-D-heptose 7-phosphate kinase / D-beta-D-heptose 1-phosphate adenosyltransferase: hldE (GBC03_27120).
3) D-glycero-beta-D-manno-Heptose 1,7-bisphosphate <=> D-glycero-beta-D-manno-Heptose 1-phosphate. D-glycero-beta-D-manno-Heptose 1,7-bisphosphate + H2O <=> D-glycero-beta-D-manno-Heptose 1-phosphate + Orthophosphate (R05647, EC 3.1.3.82). Catalysed by D-glycero-D-manno-heptose 1,7-bisphosphate phosphatase: gmhB (GBC03_24820).
4) D-glycero-beta-D-manno-Heptose 1-phosphate <=> ADP-D-glycero-beta-D-manno-heptose. ATP + D-glycero-beta-D-manno-Heptose 1-phosphate <=> Diphosphate + ADP-D-glycero-beta-D-manno-heptose (R05644, EC 2.7.7.70). Catalysed by D-beta-D-heptose 7-phosphate kinase / D-beta-D-heptose 1-phosphate adenosyltransferase: hldE.
5) ADP-D-glycero-beta-D-manno-heptose <=> ADP-L-glycero-beta-D-manno-heptose (R05176, EC 5.1.3.20). Catalysed by ADP-L-glycero-D-manno-heptose 6-epimerase: rfaD (GBC03_03730).

Reaction sequence 42
1) L-Aspartate <=> Iminoaspartate. L-Aspartate + Oxygen <=> Iminoaspartate + Hydrogen peroxide (R00481, EC 1.4.3.16). Catalysed by L-aspartate oxidase: nadB (GBC03_10860).
2) Iminoaspartate <=> Quinolinate. Quinolinate + 2 H2O + Orthophosphate <=> Iminoaspartate + Glycerone phosphate (R04292, EC 2.5.1.72). Catalysed by quinolinate synthase: nadA (GBC03_21880).
3) Quinolinate <=> Nicotinate D-ribonucleotide. Nicotinate D-ribonucleotide + Diphosphate + CO2 <=> Quinolinate + 5-Phospho-alpha-D-ribose 1-diphosphate (R03348, EC 2.4.2.19). Catalysed by nicotinate-nucleotide pyrophosphorylase (carboxylating): nadC (GBC03_25300).
4) Nicotinate D-ribonucleotide <=> Deamino-NAD+. ATP + Nicotinate D-ribonucleotide <=> Diphosphate + Deamino-NAD+ (R03005, EC 2.7.7.1, 2.7.7.18). Catalysed by nicotinate-nucleotide adenylyltransferase: nadD (GBC03_22725); HTH-type transcriptional regulator, transcriptional repressor of NAD biosynthesis genes: nadR (GBC03_08675).
5) Deamino-NAD+ <=> NAD+. ATP + Deamino-NAD+ + Ammonia <=> AMP + Diphosphate + NAD+ (R00189, EC 6.3.1.5). Catalysed by NAD+ synthase: nadE (GBC03_18760).

Reaction sequence 43
1) L-Valine <=> 3-Methyl-2-oxobutanoic acid. Reaction R01214 (ilvE), as in step 5 of reaction sequence 7.
2) 3-Methyl-2-oxobutanoic acid <=> 2-Dehydropantoate. 5,10-Methylenetetrahydrofolate + 3-Methyl-2-oxobutanoic acid + H2O <=> Tetrahydrofolate + 2-Dehydropantoate (R01226, EC 2.1.2.11). Catalysed by 3-methyl-2-oxobutanoate hydroxymethyltransferase: panB (GBC03_25110).
3) 2-Dehydropantoate <=> (R)-Pantoate. (R)-Pantoate + NADP+ <=> 2-Dehydropantoate + NADPH + H+ (R02472, EC 1.1.1.169). Catalysed by 2-dehydropantoate 2-reductase: panE (GBC03_23800).
4) New starting compound: L-Aspartate <=> beta-Alanine. L-Aspartate <=> beta-Alanine + CO2 (R00489, EC 4.1.1.11). Catalysed by aspartate 1-decarboxylase: panD (GBC03_25120).
5) (R)-Pantoate + beta-Alanine <=> Pantothenate. ATP + (R)-Pantoate + beta-Alanine <=> AMP + Diphosphate + Pantothenate (R02473, EC 6.3.2.1). Catalysed by pantoate--beta-alanine ligase: panC (GBC03_25115).

Reaction sequence 44
1) Pantothenate <=> D-4'-Phosphopantothenate. ATP + Pantothenate <=> ADP + D-4'-Phosphopantothenate (R03018, EC 2.7.1.33). Catalysed by type I pantothenate kinase: coaA (GBC03_06085).
2) D-4'-Phosphopantothenate <=> (R)-4'-Phosphopantothenoyl-L-cysteine. CTP + D-4'-Phosphopantothenate + L-Cysteine <=> CMP + Diphosphate + (R)-4'-Phosphopantothenoyl-L-cysteine (R04231, EC 6.3.2.5). Catalysed by phosphopantothenoylcysteine decarboxylase / phosphopantothenate---cysteine ligase: coaBC (GBC03_03830).
3) (R)-4'-Phosphopantothenoyl-L-cysteine <=> Pantetheine 4'-phosphate. (R)-4'-Phosphopantothenoyl-L-cysteine <=> Pantetheine 4'-phosphate + CO2 (R03269, EC 4.1.1.36). Catalysed by phosphopantothenoylcysteine decarboxylase / phosphopantothenate---cysteine ligase: coaBC.
4) Pantetheine 4'-phosphate <=> Dephospho-CoA. ATP + Pantetheine 4'-phosphate <=> Diphosphate + Dephospho-CoA (R03035, EC 2.7.7.3). Catalysed by pantetheine-phosphate adenylyltransferase: coaD (GBC03_03805).
5) Dephospho-CoA <=> CoA. ATP + Dephospho-CoA <=> ADP + CoA (R00130, EC 2.7.1.24). Catalysed by dephospho-CoA kinase: coaE (GBC03_25325).

Reaction sequence 45
1) Pimeloyl-[acyl-carrier protein] <=> 8-Amino-7-oxononanoate. Pimeloyl-[acyl-carrier protein] + L-Alanine <=> 8-Amino-7-oxononanoate + Acyl-carrier protein + CO2 (R10124, EC 2.3.1.47). Catalysed by 8-amino-7-oxononanoate synthase: GBC03_20300, bioF (GBC03_21710).
2) New starting compound: Pimeloyl-CoA <=> 8-Amino-7-oxononanoate. Pimeloyl-CoA + L-Alanine <=> 8-Amino-7-oxononanoate + CoA + CO2 (R03210, EC 2.3.1.47). Catalysed by 8-amino-7-oxononanoate synthase: GBC03_20300, bioF.
3) 8-Amino-7-oxononanoate <=> 7,8-Diaminononanoate. S-Adenosyl-L-methionine + 8-Amino-7-oxononanoate <=> S-Adenosyl-4-methylthio-2-oxobutanoate + 7,8-Diaminononanoate (R03231, EC 2.6.1.62). Catalysed by adenosylmethionine---8-amino-7-oxononanoate aminotransferase: bioA (GBC03_21720).
4) 7,8-Diaminononanoate <=> Dethiobiotin. ATP + 7,8-Diaminononanoate + CO2 <=> ADP + Orthophosphate + Dethiobiotin (R03182, EC 6.3.3.3). Catalysed by dethiobiotin synthetase: bioD (GBC03_17870), bioD (GBC03_21700).
5) Dethiobiotin <=> Biotin. Dethiobiotin + Sulfur donor + 2 S-Adenosyl-L-methionine + 2 e- + 2 H+ <=> Biotin + 2 L-Methionine + 2 5'-Deoxyadenosine (R01078, EC 2.8.1.6). Catalysed by biotin synthase: bioB (GBC03_21715).

Reaction sequence 46
1) D-Galactonate <=> 2-Dehydro-3-deoxy-D-galactonate. D-Galactonate <=> 2-Dehydro-3-deoxy-D-galactonate + H2O (R03033, EC 4.2.1.6). Catalysed by galactonate dehydratase: dgoD (GBC03_04310).
2) 2-Dehydro-3-deoxy-D-galactonate <=> 2-Dehydro-3-deoxy-6-phospho-D-galactonate. ATP + 2-Dehydro-3-deoxy-D-galactonate <=> ADP + 2-Dehydro-3-deoxy-6-phospho-D-galactonate (R03387, EC 2.7.1.58). Catalysed by 2-dehydro-3-deoxygalactonokinase: GBC03_04320, GBC03_20230, GBC03_20235.
3) 2-Dehydro-3-deoxy-6-phospho-D-galactonate <=> D-Glyceraldehyde 3-phosphate. 2-Dehydro-3-deoxy-6-phospho-D-galactonate <=> Pyruvate + D-Glyceraldehyde 3-phosphate (R01064, EC 4.1.2.21). Catalysed by 2-dehydro-3-deoxyphosphogalactonate aldolase: GBC03_04315.
4) D-Glyceraldehyde 3-phosphate <=> 3-Phospho-D-glyceroyl phosphate. Reaction R01061 (gap, gapA), as in step 6 of reaction sequence 11.
5) 3-Phospho-D-glyceroyl phosphate <=> 3-Phospho-D-glycerate. Reaction R01512 (GBC03_25970), as in step 7 of reaction sequence 11.

Reaction sequence 47
1) Nitrate <=> Nitrite. Nitrite + Acceptor + H2O <=> Nitrate + Reduced acceptor (R00798, EC 1.7.99.-). Catalysed by nitrate reductase / nitrite oxidoreductase, alpha subunit: GBC03_16220, GBC03_17265; nitrate reductase / nitrite oxidoreductase, beta subunit: narH (GBC03_16225), narH (GBC03_17260); nitrate reductase gamma subunit: narI (GBC03_16235), narI (GBC03_17250); nitrate reductase (cytochrome): napA (GBC03_13295); nitrate reductase (cytochrome), electron transfer subunit: napB (GBC03_13310). Alternatively: Nitrate + Hydroquinone <=> Nitrite + Quinone + H2O (R09497, EC 1.7.5.1). Catalysed by nitrate reductase / nitrite oxidoreductase, alpha subunit: GBC03_16220, GBC03_17265; nitrate reductase / nitrite oxidoreductase, beta subunit: narH; nitrate reductase gamma subunit: narI. Alternatively: 2 Ferrocytochrome + Nitrate <=> 2 Ferricytochrome + Nitrite + H2O (R03071, EC 1.9.6.1). Catalysed by nitrate reductase (cytochrome): napA.
2) Nitrite <=> Ammonia. Ammonia + 3 NAD+ + 2 H2O <=> Nitrite + 3 NADH + 3 H+ (R00787, EC 1.7.1.15). Catalysed by nitrite reductase (NADH) large subunit: nirB (GBC03_02530); nitrite reductase (NADH) small subunit: nirD (GBC03_02535). Alternatively: Ammonia + 2 H2O + 6 Ferricytochrome c <=> Nitrite + 6 Ferrocytochrome c + 6 H+ (R05712, EC 1.7.2.2). Catalysed by nitrite reductase (cytochrome c-552): nrfA (GBC03_06725).

Reaction sequence 48
1) D-Galacturonate <=> D-Tagaturonate (R01983, EC 5.3.1.12). Catalysed by glucuronate isomerase: uxaC.
2) D-Tagaturonate <=> D-Altronate. D-Altronate + NAD+ <=> D-Tagaturonate + NADH + H+ (R02555, EC 1.1.1.58). Catalysed by tagaturonate reductase: GBC03_17620.
3) D-Altronate <=> 2-Dehydro-3-deoxy-D-gluconate. D-Altronate <=> 2-Dehydro-3-deoxy-D-gluconate + H2O (R01540, EC 4.2.1.7). Catalysed by altronate hydrolase: GBC03_27625.
4) 2-Dehydro-3-deoxy-D-gluconate <=> 2-Dehydro-3-deoxy-6-phospho-D-gluconate. Reaction R01541 (GBC03_03265, GBC03_03440), as in step 4 of reaction sequence 40.
5) 2-Dehydro-3-deoxy-6-phospho-D-gluconate <=> Pyruvate + D-Glyceraldehyde 3-phosphate. Reaction R05605 (eda, GBC03_04045), as in step 5 of reaction sequence 40.

Reaction sequence 49
1) L-Arginine <=> N2-Succinyl-L-arginine. Succinyl-CoA + L-Arginine <=> CoA + N2-Succinyl-L-arginine (R00832, EC 2.3.1.109). Catalysed by arginine N-succinyltransferase: astA (GBC03_18790).
2) N2-Succinyl-L-arginine <=> N2-Succinyl-L-ornithine. N2-Succinyl-L-arginine + 2 H2O <=> N2-Succinyl-L-ornithine + CO2 + 2 Ammonia (R04189, EC 3.5.3.23). Catalysed by succinylarginine dihydrolase: astB (GBC03_18780).
3) N2-Succinyl-L-ornithine <=> N-Succinyl-L-glutamate 5-semialdehyde. N2-Succinyl-L-ornithine + 2-Oxoglutarate <=> N-Succinyl-L-glutamate 5-semialdehyde + L-Glutamate (R04217, EC 2.6.1.81). Catalysed by succinylornithine aminotransferase: astC (GBC03_18795).
4) N-Succinyl-L-glutamate 5-semialdehyde <=> N-Succinyl-L-glutamate. N-Succinyl-L-glutamate 5-semialdehyde + NAD+ + H2O <=> N-Succinyl-L-glutamate + NADH + H+ (R05049, EC 1.2.1.71). Catalysed by succinylglutamic semialdehyde dehydrogenase: astD (GBC03_18785).
5) N-Succinyl-L-glutamate <=> L-Glutamate. N-Succinyl-L-glutamate + H2O <=> L-Glutamate + Succinate (R00411, EC 3.5.1.96). Catalysed by succinylglutamate desuccinylase: astE (GBC03_18775).

Reaction sequence 50
1) GTP <=> (8S)-3',8-Cyclo-7,8-dihydroguanosine 5'-triphosphate. GTP + S-Adenosyl-L-methionine + Reduced acceptor <=> (8S)-3',8-Cyclo-7,8-dihydroguanosine 5'-triphosphate + 5'-Deoxyadenosine + L-Methionine + Acceptor (R09394, EC 4.1.99.22). Catalysed by GTP 3',8-cyclase: moaA (GBC03_21685).
2) (8S)-3',8-Cyclo-7,8-dihydroguanosine 5'-triphosphate <=> Precursor Z. (8S)-3',8-Cyclo-7,8-dihydroguanosine 5'-triphosphate + H2O <=> Precursor Z + Diphosphate (R11372, EC 4.6.1.17). Catalysed by cyclic pyranopterin monophosphate synthase: moaC (GBC03_21675).
3) Precursor Z <=> Molybdopterin. Precursor Z + 2 Thiocarboxy-[sulfur-carrier protein] <=> Molybdopterin + 2 Sulfur-carrier protein (R09395, EC 2.8.1.12). Catalysed by molybdopterin synthase catalytic subunit: moaE (GBC03_21665).
4) Molybdopterin <=> Adenylated molybdopterin. ATP + Molybdopterin <=> Diphosphate + Adenylated molybdopterin (R09726, EC 2.7.7.75). Catalysed by molybdopterin adenylyltransferase: moaB (GBC03_21680); molybdopterin adenylyltransferase: GBC03_25810.
5) Adenylated molybdopterin <=> Molybdoenzyme molybdenum cofactor. Adenylated molybdopterin + Molybdate <=> Molybdoenzyme molybdenum cofactor + AMP + H2O (R09735, EC 2.10.1.1). Catalysed by molybdopterin molybdotransferase: moeA (GBC03_21430).

Reaction sequence 51
1) IMP <=> N6-(1,2-Dicarboxyethyl)-AMP. GTP + IMP + L-Aspartate <=> GDP + Orthophosphate + N6-(1,2-Dicarboxyethyl)-AMP (R01135, EC 6.3.4.4). Catalysed by adenylosuccinate synthase: GBC03_07355.
2) N6-(1,2-Dicarboxyethyl)-AMP <=> AMP. N6-(1,2-Dicarboxyethyl)-AMP <=> Fumarate + AMP (R01083, EC 4.3.2.2). Catalysed by adenylosuccinate lyase: purB.
3) AMP <=> ADP. ATP + AMP <=> 2 ADP (R00127, EC 2.7.4.3). Catalysed by adenylate kinase: GBC03_23520.
4) ADP <=> ATP. ATP + NDP <=> ADP + Nucleoside triphosphate (R00331, EC 2.7.4.6). Catalysed by nucleoside-diphosphate kinase: GBC03_11445.

Reaction sequence 52
1) L-Arginine <=> Agmatine. L-Arginine <=> Agmatine + CO2 (R00566, EC 4.1.1.19). Catalysed by arginine decarboxylase: adiA (GBC03_06910); arginine decarboxylase: speA (GBC03_26050).
2) Agmatine <=> Putrescine. Agmatine + H2O <=> Putrescine + Urea (R01157, EC 3.5.3.11). Catalysed by agmatinase: speB (GBC03_26045).
3) New starting compound: S-Adenosyl-L-methionine <=> S-Adenosylmethioninamine. S-Adenosyl-L-methionine + H+ <=> S-Adenosylmethioninamine + CO2 (R00178, EC 4.1.1.50). Catalysed by S-adenosylmethionine decarboxylase: speD (GBC03_25185).
4) S-Adenosylmethioninamine + Putrescine <=> Spermidine. S-Adenosylmethioninamine + Putrescine <=> 5'-Methylthioadenosine + Spermidine (R01920, EC 2.5.1.16). Catalysed by spermidine synthase: speE (GBC03_25180).

Reaction sequence 53
1) D-Ribulose 5-phosphate <=> D-Arabinose 5-phosphate. D-Arabinose 5-phosphate <=> D-Ribulose 5-phosphate (R01530, EC 5.3.1.13). Catalysed by arabinose-5-phosphate isomerase: kdsD (GBC03_28210).
2) D-Arabinose 5-phosphate <=> 3-Deoxy-D-manno-octulosonate 8-phosphate. 3-Deoxy-D-manno-octulosonate 8-phosphate + Orthophosphate <=> Phosphoenolpyruvate + D-Arabinose 5-phosphate + H2O (R03254, EC 2.5.1.55). Catalysed by 2-dehydro-3-deoxyphosphooctonate aldolase (KDO 8-P synthase): kdsA (GBC03_16170).
3) 3-Deoxy-D-manno-octulosonate 8-phosphate <=> 3-Deoxy-D-manno-octulosonate. 3-Deoxy-D-manno-octulosonate 8-phosphate + H2O <=> 3-Deoxy-D-manno-octulosonate + Orthophosphate (R03350, EC 3.1.3.45). Catalysed by 3-deoxy-D-manno-octulosonate 8-phosphate phosphatase (KDO 8-P phosphatase): kdsC (GBC03_28215).
4) 3-Deoxy-D-manno-octulosonate <=> CMP-3-deoxy-D-manno-octulosonate. CTP + 3-Deoxy-D-manno-octulosonate <=> Diphosphate + CMP-3-deoxy-D-manno-octulosonate (R03351, EC 2.7.7.38). Catalysed by 3-deoxy-manno-octulosonate cytidylyltransferase (CMP-KDO synthetase): kdsB (GBC03_20915).

Reaction sequence 54 (genes listed for only part of it)
1) L-Histidine <=> Urocanate. L-Histidine <=> Urocanate + Ammonia (R01168, EC 4.3.1.3). Catalysed by histidine ammonia-lyase: hutH (GBC03_21730).
2) Urocanate <=> 4-Imidazolone-5-propanoate. 4-Imidazolone-5-propanoate <=> Urocanate + H2O (R02914, EC 4.2.1.49). Catalysed by urocanate hydratase: hutU (GBC03_21735).
3) 4-Imidazolone-5-propanoate <=> N-Formimino-L-glutamate. 4-Imidazolone-5-propanoate + H2O <=> N-Formimino-L-glutamate (R02288, EC 3.5.2.7). Catalysed by imidazolonepropionase: GBC03_21750.
4) N-Formimino-L-glutamate <=> N-Formyl-L-glutamate. Reaction R02286. No gene is listed for this step.
5) N-Formyl-L-glutamate <=> L-Glutamate. Reaction R00525. No gene is listed for this step.
  Alternative to steps 4-5: N-Formimino-L-glutamate <=> L-Glutamate. N-Formimino-L-glutamate + H2O <=> L-Glutamate + Formamide (R02285, EC 3.5.3.8). Catalysed by formiminoglutamase: GBC03_21745.

Reaction sequence 55
1) Sulfate <=> Adenylyl sulfate. ATP + Sulfate <=> Diphosphate + Adenylyl sulfate (R00529, EC 2.7.7.4). Catalysed by sulfate adenylyltransferase subunit 1: cysN (GBC03_09775); sulfate adenylyltransferase subunit 2: cysD (GBC03_09770).
2) Adenylyl sulfate <=> 3'-Phosphoadenylyl sulfate. ATP + Adenylyl sulfate <=> ADP + 3'-Phosphoadenylyl sulfate (R00509, EC 2.7.1.25). Catalysed by adenylylsulfate kinase: cysC (GBC03_09780).
3) 3'-Phosphoadenylyl sulfate <=> Sulfite. Thioredoxin + 3'-Phosphoadenylyl sulfate <=> Thioredoxin disulfide + Sulfite + Adenosine 3',5'-bisphosphate (R02021, EC 1.8.4.8). Catalysed by phosphoadenosine phosphosulfate reductase: cysH (GBC03_09755).
4) Sulfite <=> Hydrogen sulfide. Hydrogen sulfide + 3 NADP+ + 3 H2O <=> Sulfite + 3 NADPH + 3 H+ (R00858, EC 1.8.1.2). Catalysed by sulfite reductase (NADPH) flavoprotein alpha-component: cysJ (GBC03_09745); sulfite reductase (NADPH) hemoprotein beta-component: cysI (GBC03_09750).

Reaction sequence 56
1) Glycine + Lipoylprotein <=> [Protein]-S8-aminomethyldihydrolipoyllysine + CO2 (R03425, EC 1.4.4.2). Catalysed by glycine cleavage system P protein (glycine dehydrogenase): gcvP (GBC03_08745).
2) [Protein]-S8-aminomethyldihydrolipoyllysine + Tetrahydrofolate <=> Dihydrolipoylprotein + 5,10-Methylenetetrahydrofolate + Ammonia (R04125, EC 2.1.2.10). Catalysed by glycine cleavage system T protein (aminomethyltransferase): gcvT (GBC03_08735).
3) Dihydrolipoylprotein <=> Lipoylprotein. Dihydrolipoylprotein + NAD+ <=> Lipoylprotein + NADH + H+ (R03815, EC 1.8.1.4). Catalysed by dihydrolipoyl dehydrogenase: lpdA.
4) From the substrate of step 2: Glycine + Tetrahydrofolate <=> Ammonia + 5,10-Methylenetetrahydrofolate. Glycine + Tetrahydrofolate + NAD+ <=> 5,10-Methylenetetrahydrofolate + Ammonia + CO2 + NADH + H+ (R01221, EC 1.4.1.27). Catalysed by glycine cleavage system P protein (glycine dehydrogenase): gcvP; dihydrolipoyl dehydrogenase: lpdA; glycine cleavage system T protein (aminomethyltransferase): gcvT; glycine cleavage system H protein: gcvH (GBC03_08740).

Reaction sequence 57
1) D-Galactose <=> alpha-D-Galactose (R10619, EC 5.1.3.3). Catalysed by aldose 1-epimerase: GBC03_05215, GBC03_11305, galM (GBC03_21840).
2) alpha-D-Galactose <=> alpha-D-Galactose 1-phosphate. ATP + alpha-D-Galactose <=> ADP + alpha-D-Galactose 1-phosphate (R01092, EC 2.7.1.6). Catalysed by galactokinase: galK (GBC03_21835).
3) alpha-D-Galactose 1-phosphate + UDP-glucose <=> UDP-alpha-D-galactose + D-Glucose 1-phosphate. UDP-glucose + alpha-D-Galactose 1-phosphate <=> D-Glucose 1-phosphate + UDP-alpha-D-galactose (R00955, EC 2.7.7.12). Catalysed by UDPglucose--hexose-1-phosphate uridylyltransferase: galT (GBC03_21830).
4) UDP-alpha-D-galactose <=> UDP-glucose. UDP-glucose <=> UDP-alpha-D-galactose (R00291, EC 5.1.3.2). Catalysed by UDP-glucose 4-epimerase: galE (GBC03_21825).

Reaction sequence 58
1) Catechol <=> cis,cis-Muconate. Catechol + Oxygen <=> cis,cis-Muconate (R00817, EC 1.13.11.1). Catalysed by catechol 1,2-dioxygenase: catA (GBC03_17295).

This pathway is Metabolic pathways - Citrobacter telavivensis.
KEGG pathway ctel01100
